One subsystem of Streptococcus_SEED_model (SizheQiu/MetaStLbCom), a genome-scale metabolic model of an organism or community that the file does not name: 20 reactions and 31 genes.
The model file names no subsystems; reactions are grouped by the subsystem or pathway that their identifiers have in BiGG, VMH, KEGG or MetaCyc, so a group may be only a fragment of its pathway.

1. ITP oxaloacetate carboxy lyase adding ITP phosphoenolpyruvate forming, EC 4.1.1.32
   Oxaloacetate + ITP <-> CO2 + Phosphoenolpyruvate + IDP  (cytosol_0)
   Genes: s1_NODE_26_length_30442_cov_756.778561_27

2. ATP pyruvate 2 O phosphotransferase, EC 2.7.1.40
   ATP + Pyruvate <-> ADP + Phosphoenolpyruvate + H+  (cytosol_0)
   Genes: s1_NODE_12_length_47950_cov_734.677647_42

3. 2 phospho D glycerate hydro lyase phosphoenolpyruvate forming, EC 4.2.1.11
   2-Phospho-D-glycerate <-> H2O + Phosphoenolpyruvate  (cytosol_0)
   Genes: s1_NODE_5_length_70596_cov_905.489057_57

4. Salicin 6-phosphate glucohydrolase, EC 3.2.1.86
   H2O + Salicin-6P -> beta-D-Glucose 6-phosphate + Saligenin  (cytosol_0)
   Genes: (s3_k141_1206_15 or s1_NODE_6_length_69247_cov_760.487431_11 or s1_NODE_6_length_69247_cov_760.487431_13 or s1_NODE_6_length_69247_cov_760.487431_12) or (s1_NODE_6_length_69247_cov_760.487431_12 or s3_k141_1206_15 or s1_NODE_6_length_69247_cov_760.487431_11 or s1_NODE_6_length_69247_cov_760.487431_13)

5. beta-D-Glucose 6-phosphate ketol-isomerase, EC 5.3.1.9
   beta-D-Glucose 6-phosphate <-> D-fructose-6-phosphate  (cytosol_0)
   Genes: s1_NODE_1_length_157341_cov_1174.456920_89

6. ATP beta D glucose 6 phosphotransferase, EC 2.7.1.1, 2.7.1.2
   ATP + beta-D-Glucose <-> ADP + H+ + beta-D-Glucose 6-phosphate  (cytosol_0)
   Genes: s1_NODE_10_length_49756_cov_874.845448_14

7. alpha-D-Glucose 6-phosphate ketol-isomerase, EC 5.1.3.15, 5.3.1.9
   D-glucose-6-phosphate <-> beta-D-Glucose 6-phosphate  (cytosol_0)
   Genes: s1_NODE_1_length_157341_cov_1174.456920_89

8. D-Glyceraldehyde-3-phosphate:NAD+ oxidoreductase(phosphorylating), EC 1.2.1.12, 1.2.1.59
   NAD + Phosphate + Glyceraldehyde3-phosphate <-> NADH + H+ + 1,3-Bisphospho-D-glycerate  (cytosol_0)
   Genes: s1_NODE_43_length_15587_cov_1191.248549_2

9. ATP:3-phospho-D-glycerate 1-phosphotransferase, EC 2.7.2.3
   ATP + 3-Phosphoglycerate <-> ADP + 1,3-Bisphospho-D-glycerate  (cytosol_0)
   Genes: s1_NODE_34_length_22648_cov_1100.370047_2

10. GTP oxaloacetate carboxy lyase adding GTPphosphoenolpyruvate forming, EC 4.1.1.32
   Oxaloacetate + GTP -> CO2 + GDP + Phosphoenolpyruvate  (cytosol_0)
   Genes: s1_NODE_26_length_30442_cov_756.778561_27

11. (S)-Lactate:NAD+ oxidoreductase, EC 1.1.1.27
   NAD + L-Lactate <-> NADH + Pyruvate + H+  (cytosol_0)
   Genes: (s1_NODE_17_length_39562_cov_878.480866_18 or s1_NODE_5_length_70596_cov_905.489057_68) or (s1_NODE_5_length_70596_cov_905.489057_68 or s1_NODE_17_length_39562_cov_878.480866_18)

12. pyruvate thiamin diphosphate acetaldehydetransferase decarboxylating, EC 1.2.4.1, 2.2.1.6, 4.1.1.1
   Pyruvate + TPP + H+ -> CO2 + 2-Hydroxyethyl-ThPP  (cytosol_0)
   Genes: (s1_NODE_14_length_40635_cov_1159.375579_24 and s1_NODE_14_length_40635_cov_1159.375579_23) or s1_NODE_13_length_44226_cov_737.339985_4 or (s2_NODE_28_length_25189_cov_649.751832_14 and s2_NODE_28_length_25189_cov_649.751832_15)

13. 2-(alpha-Hydroxyethyl)thiamine diphosphate:lipoamide, EC 1.2.4.1
   Lipoamide + 2-Hydroxyethyl-ThPP <-> TPP + S-Acetyldihydrolipoamide  (cytosol_0)
   Genes: s2_NODE_28_length_25189_cov_649.751832_15 and s2_NODE_28_length_25189_cov_649.751832_14

14. acetyl-CoA:enzyme N6-(dihydrolipoyl)lysine S-acetyltransferase, EC 2.3.1.12
   Acetyl-CoA + Dihydrolipoamide <-> CoA + S-Acetyldihydrolipoamide  (cytosol_0)
   Genes: s2_NODE_28_length_25189_cov_649.751832_16

15. D glyceraldehyde 3 phosphate aldose ketose isomerase, EC 5.3.1.1
   Glyceraldehyde3-phosphate <-> Glycerone-phosphate  (cytosol_0)
   Genes: s1_NODE_4_length_82091_cov_949.544024_43

16. Arbutin 6-phosphate glucohydrolase, EC 3.2.1.86
   H2O + Arbutin-6P -> Quinol + beta-D-Glucose 6-phosphate  (cytosol_0)
   Genes: (s3_k141_1206_15 or s1_NODE_6_length_69247_cov_760.487431_11 or s1_NODE_6_length_69247_cov_760.487431_13 or s1_NODE_6_length_69247_cov_760.487431_12) or (s1_NODE_6_length_69247_cov_760.487431_11 or s3_k141_1206_15 or s1_NODE_6_length_69247_cov_760.487431_13 or s1_NODE_6_length_69247_cov_760.487431_12)

17. 2-Phospho-D-glycerate 2,3-phosphomutase, EC 5.4.2.1, 5.4.2.11, 5.4.2.12
   2-Phospho-D-glycerate <-> 3-Phosphoglycerate  (cytosol_0)
   Genes: s1_NODE_12_length_47950_cov_734.677647_51

18. Ethanol:NAD+ oxidoreductase, EC 1.1.1.1, 1.1.1.71
   NAD + Ethanol <-> NADH + H+ + Acetaldehyde  (cytosol_0)
   Genes: (s1_NODE_13_length_44226_cov_737.339985_42 or s1_NODE_32_length_26737_cov_698.746737_6 or s1_NODE_13_length_44226_cov_737.339985_43 or s1_NODE_14_length_40635_cov_1159.375579_15 or s1_NODE_14_length_40635_cov_1159.375579_11 or s1_NODE_14_length_40635_cov_1159.375579_13 or s3_k141_1750_47 or s2_NODE_13_length_45296_cov_943.637585_34) or (s1_NODE_14_length_40635_cov_1159.375579_15 or s1_NODE_14_length_40635_cov_1159.375579_11 or s1_NODE_14_length_40635_cov_1159.375579_13 or s1_NODE_13_length_44226_cov_737.339985_43 or s1_NODE_13_length_44226_cov_737.339985_42 or s1_NODE_32_length_26737_cov_698.746737_6 or s2_NODE_13_length_45296_cov_943.637585_34 or s3_k141_1750_47)

19. alpha-D-Glucose 1-phosphate 1,6-phosphomutase, EC 5.4.2.2, 5.4.2.5
   Glucose-1-phosphate <-> D-glucose-6-phosphate  (cytosol_0)
   Genes: s1_NODE_26_length_30442_cov_756.778561_29

20. D glucose 1 epimerase, EC 5.1.3.3
   D-Glucose <-> beta-D-Glucose  (cytosol_0)
   Genes: s1_NODE_7_length_66682_cov_834.608543_38

Subsystem: Glycolysis / Gluconeogenesis